One subsystem of AGORA2 Escherichia coli KTE116, a genome-scale metabolic model of Escherichia coli KTE116, version 2.01: 39 reactions and 37 genes.

reaction | equation | compartment | EC | gene rule | PMID
R07384 | CMP + 2 proton + Plasmenylethanolamine <=> 1-Alkenyl-2-acylglycerol + CDP-ethanolamine(1-) | cytosol | - | A1Y3_RS20735 or WP_000964122.1 | -
Ethanolamine ammonia-lyase | Ethanolamine => Acetaldehyde + Ammonium | cytosol | 4.3.1.7 | (A1Y3_RS08065 or WP_000769961.1) or (WP_000372321.1 or A1Y3_RS08070) or (A1Y3_RS14710 or WP_000423742.1) | -
Ethanolamine phosphorylase | Ethanolamine + hydrogenphosphate => (2-Aminoethyl)phosphonate + Hydrogen peroxide | cytosol | 4.99.1.- | A1Y3_RS02720 | -
glucosamine-1-phosphate N-acetyltransferase | Acetyl-CoA + D-Glucosamine 1-phosphate => N-Acetyl-D-glucosamine 1-phosphate + Coenzyme A + proton | cytosol | 2.3.1.157 | 1182708.3.5119_5_4.peg | -
glutamine synthetase (uaaAgld) | ATP + Ammonium + Undecaprenyl-diphospho-N-acetylmuramoyl-(N-acetylglucosamine)-L-alanyl-D-glutamyl-L-lysyl-D-alanyl-D-alanine => ADP + proton + hydrogenphosphate + Undecaprenyl-diphospho-N-acetylmuramoyl-(N-acetylglucosamine)-L-alanyl-D-glutaminyl-L-lysyl-D-alanyl-D-alanine | cytosol | 6.3.1.2 | A1Y3_RS23965 | -
3-hydroxybutyryl-CoA dehydrogenase | 3-hydroxyadipyl-CoA + Nicotinamide adenine dinucleotide => 2 proton + Nicotinamide adenine dinucleotide - reduced + 3-Oxoadipyl-CoA | cytosol | 1.1.1.157 | - | -
Hexadecanoyl(palmitoyl)-glycerol-3-phosphate O-acyltransferase | Glycerol 3-phosphate + fa6coa,Iso-C16:0 CoA Isohexadecanoyl-CoA <=> 1-hexadecanoyl-sn-glycerol 3-phosphate + Coenzyme A | cytosol | - | (A1Y3_RS23065 or WP_001272796.1) or (A1Y3_RS15230 and A1Y3_RS04150) | -
phosphoglucosamine mutase | D-Glucosamine 1-phosphate <=> D-Glucosamine 6-phosphate | cytosol | 5.4.2.10 | 1182708.3.4509_3.peg | -
Stearoyl-glycerol-3-phosphate O-acyltransferase | Glycerol 3-phosphate + Stearoyl-CoA (n-C18:0CoA) => 1-octadecanoyl-sn-glycerol 3-phosphate + Coenzyme A | cytosol | - | (WP_001272796.1 or A1Y3_RS23065) or (A1Y3_RS04150 and A1Y3_RS15230) | -
Tetradecanoyl-CoA(myristoyl)-glycerol-3-phosphate O-acyltransferase | Glycerol 3-phosphate + Tetradecanoyl-CoA (n-C14:0CoA) <=> 1-tetradecanoyl-sn-glycerol 3-phosphate + Coenzyme A | cytosol | - | (A1Y3_RS23065 or WP_001272796.1) or (A1Y3_RS04150 and A1Y3_RS15230) | -
dTDP-4-amino-4,6-dideoxy-D-glucose transaminase | dTDP-4-dehydro-6-deoxy-alpha-D-glucose(2-) + L-glutamate => 2-Oxoglutarate + dTDP-4-amino-4,6-dideoxy-D-galactose | cytosol | 2.6.1.59 | A1Y3_RS00360 | -
dTDP-4-amino-4,6-dideoxy-D-glucose acetyltransferase | Acetyl-CoA + dTDP-4-amino-4,6-dideoxy-D-galactose => Coenzyme A + dTDP-4-acetamido-4,6-dideoxy-D-galactose + proton | cytosol | 2.3.1.210 | A1Y3_RS00365 | -
DTDP-4-Dehydrorhamnose 3, 5-Epimerase | dTDP-4-dehydro-6-deoxy-alpha-D-glucose(2-) => dTDP-4-dehydro-6-deoxy-L-mannose(2-) | cytosol | 5.1.3.13 | - | -
myristoyl-lipoteichoic acid synthesis (n=24), linked, N-acetylglucosamine substituted | Myristoyllipoteichoic acid (n=24), linked, unsubstituted + 24 UDP-N-acetyl-alpha-D-glucosamine(2-) <=> 24 proton + Myristoyllipoteichoic acid (n=24), linked, N-acetyl-D-glucosamine + 24 UDP | cytosol | 2.7.8.- | A1Y3_RS00395 | -
palmitoyl-lipoteichoic acid synthesis (n=24), linked, N-acetylglucosamine substituted | Palmitoyllipoteichoic acid (n=24), linked, unsubstituted + 24 UDP-N-acetyl-alpha-D-glucosamine(2-) <=> 24 proton + Palmitoyllipoteichoic acid (n=24), linked, N-acetyl-D-glucosamine + 24 UDP | cytosol | 2.7.8.- | A1Y3_RS00395 | -
stearoyl-lipoteichoic acid synthesis (n=24), linked, N-acetylglucosamine substituted | Stearoyllipoteichoic acid (n=24), linked, unsubstituted + 24 UDP-N-acetyl-alpha-D-glucosamine(2-) <=> 24 proton + Stearoyllipoteichoic acid (n=24), linked, N-acetyl-D-glucosamine + 24 UDP | cytosol | 2.7.8.- | A1Y3_RS00395 | -
anteisopentadecanoyl-lipoteichoic acid synthesis (n=24), linked, N-acetylglucosamine substituted | Anteisopentadecanoyllipoteichoic acid (n=24), linked, unsubstituted + 24 UDP-N-acetyl-alpha-D-glucosamine(2-) <=> Anteisopentadecanoyllipoteichoic acid (n=24), linked, N-acetyl-D-glucosamine + 24 proton + 24 UDP | cytosol | 2.7.8.- | A1Y3_RS00395 | -
anteisoheptadecanoyl-lipoteichoic acid synthesis (n=24), linked, N-acetylglucosamine substituted | Anteisoheptadecanoyllipoteichoic acid (n=24), linked, unsubstituted + 24 UDP-N-acetyl-alpha-D-glucosamine(2-) <=> Anteisoheptadecanoyllipoteichoic acid (n=24), linked, N-acetyl-D-glucosamine + 24 proton + 24 UDP | cytosol | 2.7.8.- | A1Y3_RS00395 | -
isotetradecanoyl-lipoteichoic acid synthesis (n=24), linked, N-acetylglucosamine substituted | Isotetradecanoyllipoteichoic acid (n=24), linked, unsubstituted + 24 UDP-N-acetyl-alpha-D-glucosamine(2-) <=> 24 proton + Isotetradecanoyllipoteichoic acid (n=24), linked, N-acetyl-D-glucosamine + 24 UDP | cytosol | 2.7.8.- | A1Y3_RS00395 | -
isopentadecanoyl-lipoteichoic acid synthesis (n=24), linked, N-acetylglucosamine substituted | Isopentadecanoyllipoteichoic acid (n=24), linked, unsubstituted + 24 UDP-N-acetyl-alpha-D-glucosamine(2-) <=> 24 proton + Isopentadecanoyllipoteichoic acid (n=24), linked, N-acetyl-D-glucosamine + 24 UDP | cytosol | 2.7.8.- | A1Y3_RS00395 | -
isohexadecanoyl-lipoteichoic acid synthesis (n=24), linked, N-acetylglucosamine substituted | Isohexadecanoyllipoteichoic acid (n=24), linked, unsubstituted + 24 UDP-N-acetyl-alpha-D-glucosamine(2-) <=> 24 proton + Isohexadecanoyllipoteichoic acid (n=24), linked, N-acetyl-D-glucosamine + 24 UDP | cytosol | 2.7.8.- | A1Y3_RS00395 | -
isoheptadecanoyl-lipoteichoic acid synthesis (n=24), linked, N-acetylglucosamine substituted | Isoheptadecanoyllipoteichoic acid (n=24), linked, unsubstituted + 24 UDP-N-acetyl-alpha-D-glucosamine(2-) <=> 24 proton + Isoheptadecanoyllipoteichoic acid (n=24), linked, N-acetyl-D-glucosamine + 24 UDP | cytosol | 2.7.8.- | A1Y3_RS00395 | -
UDP-N-acetylenolpyruvoylglucosamine reductase | proton + Nicotinamide adenine dinucleotide phosphate - reduced + UDP-N-acetyl-3-O-(1-carboxyvinyl)-D-glucosamine => Nicotinamide adenine dinucleotide phosphate + UDP-N-acetylmuramate | cytosol | 1.1.1.158 | A1Y3_RS23440 or WP_001016652.1 | -
UDP-N-acetylmuramoyl-L-alanine synthetase | L-alanine + ATP + UDP-N-acetylmuramate => ADP + proton + hydrogenphosphate + UDP-N-acetylmuramoyl-L-alanine | cytosol | 6.3.2.8 | A1Y3_RS20715 or (WP_000919226.1 or WP_000044833.1) | -
UDP-N-acetylmuramoyl-L-alanyl-D-glutamate synthetase | ATP + D-Glutamate + UDP-N-acetylmuramoyl-L-alanine => ADP + proton + hydrogenphosphate + UDP-N-acetylmuramoyl-L-alanyl-D-glutamate | cytosol | 6.3.2.9 | A1Y3_RS20730 | -
UDP-N-acetylmuramoyl-L-alanyl-D-glutamate:L-lysine ligase | ATP + L-lysine + UDP-N-acetylmuramoyl-L-alanyl-D-glutamate <=> ADP + proton + hydrogenphosphate + UDP-N-acetylmuramoyl-L-alanyl-alpha-D-glutamyl-L-lysine | cytosol | - | A1Y3_RS05260 or WP_000192751.1 | -
UDP-N-acetylmuramoyl-L-alanyl-D-glutamyl-meso-2,6-diaminopimelate synthetase | meso-2,6-Diaminoheptanedioate + ATP + UDP-N-acetylmuramoyl-L-alanyl-D-glutamate => ADP + proton + hydrogenphosphate + UDP-N-acetylmuramoyl-L-alanyl-D-gamma-glutamyl-meso-2,6-diaminopimelate | cytosol | 6.3.2.13 | A1Y3_RS20745 | -
UDP-N-acetylmuramoyl-L-alanyl-D-glutamyl-meso-2,6-diaminopimeloyl-D-alanyl-D-alanine synthetase | D-Alanyl-D-alanine + ATP + UDP-N-acetylmuramoyl-L-alanyl-D-gamma-glutamyl-meso-2,6-diaminopimelate => ADP + proton + hydrogenphosphate + UDP-N-acetylmuramoyl-L-alanyl-D-glutamyl-meso-2,6-diaminopimeloyl-D-alanyl-D-alanine | cytosol | 6.3.2.15 | - | -
phospho-N-acetylmuramoyl-pentapeptide-transferase (meso-2,6-diaminopimelate) | Undecaprenyl phosphate + UDP-N-acetylmuramoyl-L-alanyl-D-glutamyl-meso-2,6-diaminopimeloyl-D-alanyl-D-alanine => Undecaprenyl-diphospho-N-acetylmuramoyl-L-alanyl-D-glutamyl-meso-2,6-diaminopimeloyl-D-alanyl-D-alanine + UMP | cytosol | 2.7.8.13 | A1Y3_RS20735 or WP_000964122.1 | -
UDP-N-acetylglucosamine-N-acetylmuramyl-(pentapeptide)pyrophosphoryl-undecaprenol N-acetylglucosamine transferase | UDP-N-acetyl-alpha-D-glucosamine(2-) + Undecaprenyl-diphospho-N-acetylmuramoyl-L-alanyl-D-glutamyl-meso-2,6-diaminopimeloyl-D-alanyl-D-alanine => proton + Undecaprenyl-diphospho-N-acetylmuramoyl-(N-acetylglucosamine)-L-ala-D-glu-meso-2,6-diaminopimeloyl-D-ala-D-ala + UDP | cytosol | 2.4.1.227 | WP_000016559.1 or A1Y3_RS20720 | -
glutamine synthetase (uaagmda) | ATP + Ammonium + Undecaprenyl-diphospho-N-acetylmuramoyl-(N-acetylglucosamine)-L-ala-D-glu-meso-2,6-diaminopimeloyl-D-ala-D-ala => ADP + proton + hydrogenphosphate + Undecaprenyl-diphospho-N-acetylmuramoyl-(N-acetylglucosamine)-L-alanyl-D-glutaminyl-meso-2,6-diaminopimeloyl-D-alanyl-D-alanine | cytosol | 6.3.1.2 | A1Y3_RS23965 | -
Peptidoglycan subunit synthesis | Peptidoglycan polymer (n-1 subunits) + proton + Undecaprenyl-diphospho-N-acetylmuramoyl-(N-acetylglucosamine)-L-ala-D-glu-meso-2,6-diaminopimeloyl-D-ala-D-ala => Peptidoglycan polymer (n subunits) + Carbon dioxide + Undecaprenyl diphosphate | cytosol | - | A1Y3_RS02610 or A1Y3_RS20435 | -
undecaprenyl-diphosphatase | Water + Undecaprenyl diphosphate => proton + hydrogenphosphate + Undecaprenyl phosphate | cytosol | 3.6.1.27 | A1Y3_RS04160 or WP_001309379.1 or WP_001281927.1 | -
UDP-N-acetylglucosamine:undecaprenylphosphate N-acetylglucosamine -1-phosphate transferase | UDP-N-acetyl-alpha-D-glucosamine(2-) + Undecaprenyl phosphate => UMP + Undecaprenyl diphospho N-acetyl-glucosamine | cytosol | 2.7.8.33 | A1Y3_RS00395 | -
phospho-N-acetylmuramoyl-pentapeptide-transferase (gamma-glutamate) | UDP-N-acetylmuramoyl-L-alanyl-gamma-D-glutamyl-L-lysyl-D-alanyl-D-alanine + Undecaprenyl phosphate => Undecaprenyl-diphospho-N-acetylmuramoyl-L-alanyl-gamma-D-glutamyl-L-lysyl-D-alanyl-D-alanine + UMP | cytosol | 2.7.8.13 | WP_000964122.1 or A1Y3_RS20735 | -
UDP-N-acetylglucosamine-N-acetylmuramyl-(pentapeptide)pyrophosphoryl-undecaprenol N-acetylglucosamine transferase | Undecaprenyl-diphospho-N-acetylmuramoyl-L-alanyl-gamma-D-glutamyl-L-lysyl-D-alanyl-D-alanine + UDP-N-acetyl-alpha-D-glucosamine(2-) => proton + Undecaprenyl-diphospho-N-acetylmuramoyl-(N-acetylglucosamine)-L-alanyl-gamma-D-glutamyl-L-lysyl-D-alanyl-D-alanine + UDP | cytosol | 2.4.1.227 | WP_000016559.1 or A1Y3_RS20720 | -
glutamine synthetase (uaaGgla) | ATP + Ammonium + Undecaprenyl-diphospho-N-acetylmuramoyl-(N-acetylglucosamine)-L-alanyl-gamma-D-glutamyl-L-lysyl-D-alanyl-D-alanine => ADP + proton + hydrogenphosphate + Undecaprenyl-diphospho-N-acetylmuramoyl-(N-acetylglucosamine)-L-alanyl-D-isoglutaminyl-L-lysyl-D-alanyl-D-alanine | cytosol | 6.3.1.2 | A1Y3_RS23965 | -
Undecaprenyl diphosphate synthase | Farnesyl diphosphate + 8 Isopentenyl diphosphate => 8 Diphosphate + Undecaprenyl diphosphate | cytosol | 2.5.1.31 | A1Y3_RS20320 | -
URFGTT | 2-Octaprenyl-6-methoxy-1,4-benzoquinone + S-Adenosyl-L-methionine => 2-Octaprenyl-3-methyl-6-methoxy-1,4-benzoquinone + S-Adenosyl-L-homocysteine + proton | cytosol | 2.1.1.- | 1182708.3.5211_13.peg | -

Subsystem: Cell wall biosynthesis